# Biosynthesis of cofactors - Shewanella zhangzhouensis (part 1 of 2)
KEGG pathway szh01240
Organism: Shewanella zhangzhouensis (Prokaryotes > Bacteria > other Gammaproteobacteria > Shewanella)
The steps and any description are KEGG's general ones. This genome's genes are matched to them by orthology.
Class: Pathway map

## Heme biosynthesis, plants and bacteria, glutamate => heme (module M00121, complete in this genome)
1. L-Glutamate => L-Glutamyl-tRNA(Glu). tRNA(Glu) + L-Glutamate + ATP <=> L-Glutamyl-tRNA(Glu) + Diphosphate + AMP (R05578, EC 6.1.1.17). Catalysed by glutamyl-tRNA synthetase: gltX (K0H63_12365).
2. L-Glutamyl-tRNA(Glu) => (S)-4-Amino-5-oxopentanoate. L-Glutamyl-tRNA(Glu) + NADPH + H+ <=> (S)-4-Amino-5-oxopentanoate + tRNA(Glu) + NADP+ (R04109, EC 1.2.1.70). Catalysed by glutamyl-tRNA reductase: hemA (K0H63_14220).
3. (S)-4-Amino-5-oxopentanoate => 5-Aminolevulinate. 5-Aminolevulinate <=> (S)-4-Amino-5-oxopentanoate (R02272, EC 5.4.3.8). Catalysed by glutamate-1-semialdehyde 2,1-aminomutase: hemL (K0H63_04595), K0H63_07930.
4. 5-Aminolevulinate => Porphobilinogen. 2 5-Aminolevulinate <=> Porphobilinogen + 2 H2O (R00036, EC 4.2.1.24). Catalysed by porphobilinogen synthase: hemB (K0H63_17555).
5. Porphobilinogen => Hydroxymethylbilane. 4 Porphobilinogen + H2O <=> Hydroxymethylbilane + 4 Ammonia (R00084, EC 2.5.1.61). Catalysed by hydroxymethylbilane synthase: hemC (K0H63_17800).
6. Hydroxymethylbilane => Uroporphyrinogen III. Hydroxymethylbilane <=> Uroporphyrinogen III + H2O (R03165, EC 4.2.1.75). Catalysed by uroporphyrinogen-III synthase: K0H63_17805.
7. Uroporphyrinogen III => Coproporphyrinogen III. Uroporphyrinogen III <=> Coproporphyrinogen III + 4 CO2 (R03197, EC 4.1.1.37). Catalysed by uroporphyrinogen decarboxylase: hemE (K0H63_02075).
8. Coproporphyrinogen III => Protoporphyrinogen IX. Coproporphyrinogen III + Oxygen <=> Protoporphyrinogen IX + 2 CO2 + 2 H2O (R03220, EC 1.3.3.3). Catalysed by coproporphyrinogen III oxidase: hemF (K0H63_00195). Alternatively: Coproporphyrinogen III + 2 S-Adenosyl-L-methionine <=> Protoporphyrinogen IX + 2 CO2 + 2 L-Methionine + 2 5'-Deoxyadenosine (R06895, EC 1.3.98.3). Catalysed by oxygen-independent coproporphyrinogen III oxidase: hemN (K0H63_00395).
9. Protoporphyrinogen IX => Protoporphyrin. Protoporphyrinogen IX + 3 Quinone <=> Protoporphyrin + 3 Hydroquinone (R09489, EC 1.3.5.3). Catalysed by menaquinone-dependent protoporphyrinogen oxidase: hemG (K0H63_00125), hemG (K0H63_00135), hemG (K0H63_15860).
10. Protoporphyrin => Heme. Protoporphyrin + Fe2+ <=> Heme + 2 H+ (R00310, EC 4.98.1.1). Catalysed by protoporphyrin/coproporphyrin ferrochelatase: hemH (K0H63_07120).

## Cobalamin biosynthesis, cobyrinate a,c-diamide => cobalamin (module M00122, complete in this genome)
1. Cob(II)yrinate a,c diamide => Adenosyl cobyrinate a,c diamide. 2 ATP + 2 Cob(II)yrinate a,c diamide + [Reduced NADPH---hemoprotein reductase] <=> 2 Triphosphate + 2 Adenosyl cobyrinate a,c diamide + [Oxidized NADPH---hemoprotein reductase] (R12184, EC 2.5.1.17). Catalysed by cob(I)alamin adenosyltransferase: cobO (K0H63_04220).
2. Adenosyl cobyrinate a,c diamide => Adenosyl cobyrinate hexaamide. Adenosyl cobyrinate a,c diamide + 4 L-Glutamine + 4 ATP + 4 H2O <=> Adenosyl cobyrinate hexaamide + 4 L-Glutamate + 4 Orthophosphate + 4 ADP (R05225, EC 6.3.5.10). Catalysed by adenosylcobyric acid synthase: K0H63_04215.
3. Adenosyl cobyrinate hexaamide => Adenosyl cobinamide. ATP + Adenosyl cobyrinate hexaamide + (R)-1-Aminopropan-2-ol <=> ADP + Orthophosphate + Adenosyl cobinamide (R07302, EC 6.3.1.10). Catalysed by adenosylcobinamide-phosphate synthase: K0H63_04670.
4. Adenosyl cobinamide => Adenosyl cobinamide phosphate. Adenosyl cobinamide + ATP <=> Adenosyl cobinamide phosphate + ADP (R05221, EC 2.7.1.156). Catalysed by adenosylcobinamide kinase / adenosylcobinamide-phosphate guanylyltransferase: cobU (K0H63_04210). Alternatively: Adenosyl cobinamide + GTP <=> Adenosyl cobinamide phosphate + GDP (R06558, EC 2.7.1.156). Catalysed by adenosylcobinamide kinase / adenosylcobinamide-phosphate guanylyltransferase: cobU.
- Alternative to steps 3-4: Adenosyl cobyrinate hexaamide => Adenosyl cobinamide phosphate. Adenosyl cobyrinate hexaamide + D-1-Aminopropan-2-ol O-phosphate + ATP <=> Adenosyl cobinamide phosphate + ADP + Orthophosphate (R06529, EC 6.3.1.10). Catalysed by adenosylcobinamide-phosphate synthase: K0H63_04670.
5. Adenosyl cobinamide phosphate => Adenosine-GDP-cobinamide. Adenosyl cobinamide phosphate + GTP <=> Adenosine-GDP-cobinamide + Diphosphate (R05222, EC 2.7.7.62). Catalysed by adenosylcobinamide kinase / adenosylcobinamide-phosphate guanylyltransferase: cobU.
6. New starting compound: Dimethylbenzimidazole => N1-(5-Phospho-alpha-D-ribosyl)-5,6-dimethylbenzimidazole. Nicotinate D-ribonucleotide + Dimethylbenzimidazole <=> Nicotinate + N1-(5-Phospho-alpha-D-ribosyl)-5,6-dimethylbenzimidazole + H+ (R04148, EC 2.4.2.21). Catalysed by nicotinate-nucleotide--dimethylbenzimidazole phosphoribosyltransferase: cobT (K0H63_04200).
7. N1-(5-Phospho-alpha-D-ribosyl)-5,6-dimethylbenzimidazole => alpha-Ribazole. N1-(5-Phospho-alpha-D-ribosyl)-5,6-dimethylbenzimidazole + H2O <=> alpha-Ribazole + Orthophosphate (R04594, EC 3.1.3.73). Catalysed by alpha-ribazole phosphatase: K0H63_04185.
8. Adenosine-GDP-cobinamide + alpha-Ribazole => Cobamide coenzyme. Cobamide coenzyme + GMP <=> Adenosine-GDP-cobinamide + alpha-Ribazole (R05223, EC 2.7.8.26). Catalysed by adenosylcobinamide-GDP ribazoletransferase: K0H63_04205.

## Riboflavin biosynthesis, plants and bacteria, GTP => riboflavin/FMN/FAD (module M00125, complete in this genome)
1. GTP => 2,5-Diamino-6-(5-phospho-D-ribosylamino)pyrimidin-4(3H)-one. GTP + 4 H2O <=> Formate + 2,5-Diamino-6-(5-phospho-D-ribosylamino)pyrimidin-4(3H)-one + 2 Orthophosphate (R00425, EC 3.5.4.25). Catalysed by GTP cyclohydrolase II: ribA (K0H63_06930); 3,4-dihydroxy 2-butanone 4-phosphate synthase / GTP cyclohydrolase II: ribB (K0H63_05510).
2. 2,5-Diamino-6-(5-phospho-D-ribosylamino)pyrimidin-4(3H)-one => 5-Amino-6-(5'-phosphoribosylamino)uracil. 2,5-Diamino-6-(5-phospho-D-ribosylamino)pyrimidin-4(3H)-one + H2O <=> 5-Amino-6-(5'-phosphoribosylamino)uracil + Ammonia (R03459, EC 3.5.4.26). Catalysed by diaminohydroxyphosphoribosylaminopyrimidine deaminase / 5-amino-6-(5-phosphoribosylamino)uracil reductase: ribD (K0H63_05500).
3. 5-Amino-6-(5'-phosphoribosylamino)uracil => 5-Amino-6-(5'-phospho-D-ribitylamino)uracil. 5-Amino-6-(5'-phospho-D-ribitylamino)uracil + NADP+ <=> 5-Amino-6-(5'-phosphoribosylamino)uracil + NADPH + H+ (R03458, EC 1.1.1.193). Catalysed by diaminohydroxyphosphoribosylaminopyrimidine deaminase / 5-amino-6-(5-phosphoribosylamino)uracil reductase: ribD.
4. 5-Amino-6-(5'-phospho-D-ribitylamino)uracil => 5-Amino-6-(1-D-ribitylamino)uracil. 5-Amino-6-(5'-phospho-D-ribitylamino)uracil + H2O <=> 5-Amino-6-(1-D-ribitylamino)uracil + Orthophosphate (R07280, EC 3.1.3.104). Catalysed by FMN hydrolase / 5-amino-6-(5-phospho-D-ribitylamino)uracil phosphatase: K0H63_17760.
5. New starting compound: D-Ribulose 5-phosphate => L-3,4-Dihydroxybutan-2-one 4-phosphate. D-Ribulose 5-phosphate <=> L-3,4-Dihydroxybutan-2-one 4-phosphate + Formate (R07281, EC 4.1.99.12). Catalysed by 3,4-dihydroxy 2-butanone 4-phosphate synthase: ribB (K0H63_00685); 3,4-dihydroxy 2-butanone 4-phosphate synthase / GTP cyclohydrolase II: ribB.
6. 5-Amino-6-(1-D-ribitylamino)uracil + L-3,4-Dihydroxybutan-2-one 4-phosphate => 6,7-Dimethyl-8-(D-ribityl)lumazine. 5-Amino-6-(1-D-ribitylamino)uracil + L-3,4-Dihydroxybutan-2-one 4-phosphate <=> 6,7-Dimethyl-8-(D-ribityl)lumazine + 2 H2O + Orthophosphate (R04457, EC 2.5.1.78). Catalysed by 6,7-dimethyl-8-ribityllumazine synthase: ribE (K0H63_05515).
7. 6,7-Dimethyl-8-(D-ribityl)lumazine => Riboflavin. 2 6,7-Dimethyl-8-(D-ribityl)lumazine <=> Riboflavin + 5-Amino-6-(1-D-ribitylamino)uracil (R00066, EC 2.5.1.9). Catalysed by riboflavin synthase: K0H63_05505, K0H63_09865.
8. Riboflavin => FMN. ATP + Riboflavin <=> ADP + FMN (R00549, EC 2.7.1.26). Catalysed by riboflavin kinase / FMN adenylyltransferase: ribF (K0H63_05015).
9. FMN => FAD. ATP + FMN <=> Diphosphate + FAD (R00161, EC 2.7.7.2). Catalysed by riboflavin kinase / FMN adenylyltransferase: ribF.

## Menaquinone biosynthesis, chorismate (+ polyprenyl-PP) => menaquinol (module M00116, complete in this genome)
1. Chorismate <=> Isochorismate (R01717, EC 5.4.4.2). Catalysed by menaquinone-specific isochorismate synthase: K0H63_00615.
2. Isochorismate => 2-Succinyl-5-enolpyruvyl-6-hydroxy-3-cyclohexene-1-carboxylate. Isochorismate + 2-Oxoglutarate <=> 2-Succinyl-5-enolpyruvyl-6-hydroxy-3-cyclohexene-1-carboxylate + CO2 (R08165, EC 2.2.1.9). Catalysed by 2-succinyl-5-enolpyruvyl-6-hydroxy-3-cyclohexene-1-carboxylate synthase: menD (K0H63_18905).
3. 2-Succinyl-5-enolpyruvyl-6-hydroxy-3-cyclohexene-1-carboxylate => (1R,6R)-6-Hydroxy-2-succinylcyclohexa-2,4-diene-1-carboxylate. 2-Succinyl-5-enolpyruvyl-6-hydroxy-3-cyclohexene-1-carboxylate <=> (1R,6R)-6-Hydroxy-2-succinylcyclohexa-2,4-diene-1-carboxylate + Pyruvate (R08166, EC 4.2.99.20). Catalysed by 2-succinyl-6-hydroxy-2,4-cyclohexadiene-1-carboxylate synthase: menH (K0H63_18910).
4. (1R,6R)-6-Hydroxy-2-succinylcyclohexa-2,4-diene-1-carboxylate => 2-Succinylbenzoate. 2-Succinylbenzoate + H2O <=> (1R,6R)-6-Hydroxy-2-succinylcyclohexa-2,4-diene-1-carboxylate (R04031, EC 4.2.1.113). Catalysed by o-succinylbenzoate synthase: menC (K0H63_18915).
5. 2-Succinylbenzoate => 2-Succinylbenzoyl-CoA. ATP + 2-Succinylbenzoate + CoA <=> AMP + Diphosphate + 2-Succinylbenzoyl-CoA (R04030, EC 6.2.1.26). Catalysed by o-succinylbenzoate---CoA ligase: menE (K0H63_18920).
6. 2-Succinylbenzoyl-CoA => 1,4-Dihydroxy-2-naphthoyl-CoA. 2-Succinylbenzoyl-CoA <=> 1,4-Dihydroxy-2-naphthoyl-CoA + H2O (R07263, EC 4.1.3.36). Catalysed by naphthoate synthase: K0H63_19845.
7. 1,4-Dihydroxy-2-naphthoyl-CoA => 1,4-Dihydroxy-2-naphthoate. 1,4-Dihydroxy-2-naphthoyl-CoA + H2O <=> 1,4-Dihydroxy-2-naphthoate + CoA (R07262, EC 3.1.2.28). Catalysed by 1,4-dihydroxy-2-naphthoyl-CoA hydrolase: K0H63_16145.
8. 1,4-Dihydroxy-2-naphthoate + all-trans-Polyprenyl diphosphate => Demethylmenaquinol. all-trans-Polyprenyl diphosphate + 1,4-Dihydroxy-2-naphthoate <=> Demethylmenaquinol + Diphosphate + CO2 (R10757, EC 2.5.1.74). Catalysed by 1,4-dihydroxy-2-naphthoate polyprenyltransferase: K0H63_07330.
9. Demethylmenaquinol => Menaquinol. Demethylmenaquinol + S-Adenosyl-L-methionine <=> Menaquinol + S-Adenosyl-L-homocysteine (R09736, EC 2.1.1.163). Catalysed by demethylmenaquinone methyltransferase / 2-methoxy-6-polyprenyl-1,4-benzoquinol methylase: ubiE (K0H63_17510).

## Ubiquinone biosynthesis, prokaryotes, chorismate (+ polyprenyl-PP) => ubiquinol (module M00117, complete in this genome)
1. Chorismate <=> 4-Hydroxybenzoate. 4-Hydroxybenzoate + Pyruvate <=> Chorismate (R01302, EC 4.1.3.40). Catalysed by chorismate lyase: K0H63_19765.
2. 4-Hydroxybenzoate + all-trans-Polyprenyl diphosphate => 4-Hydroxy-3-polyprenylbenzoate. all-trans-Polyprenyl diphosphate + 4-Hydroxybenzoate <=> 4-Hydroxy-3-polyprenylbenzoate + Diphosphate (R05000, EC 2.5.1.39). Catalysed by 4-hydroxybenzoate polyprenyltransferase: ubiA (K0H63_02250).
3. 4-Hydroxy-3-polyprenylbenzoate => 2-Polyprenylphenol. 2-Polyprenylphenol + CO2 <=> 4-Hydroxy-3-polyprenylbenzoate (R04985, EC 4.1.1.98). Catalysed by 4-hydroxy-3-polyprenylbenzoate decarboxylase: ubiD (K0H63_02280); flavin prenyltransferase: K0H63_04240.
4. 2-Polyprenylphenol => 2-Polyprenyl-6-hydroxyphenol. 2-Polyprenylphenol + NADPH + H+ + Oxygen <=> 2-Polyprenyl-6-hydroxyphenol + NADP+ + H2O (R08768, EC 1.14.13.240). Catalysed by 2-polyprenylphenol 6-hydroxylase: K0H63_15065.
5. 2-Polyprenyl-6-hydroxyphenol => 2-Polyprenyl-6-methoxyphenol. 2-Polyprenyl-6-hydroxyphenol + S-Adenosyl-L-methionine <=> 2-Polyprenyl-6-methoxyphenol + S-Adenosyl-L-homocysteine (R08769, EC 2.1.1.222). Catalysed by 2-polyprenyl-6-hydroxyphenyl methylase / 3-demethylubiquinone-9 3-methyltransferase: ubiG (K0H63_09295).
6. 2-Polyprenyl-6-methoxyphenol => 2-Methoxy-6-all-trans-polyprenyl-1,4-benzoquinol. 2-Polyprenyl-6-methoxyphenol + Oxygen <=> 2-Methoxy-6-all-trans-polyprenyl-1,4-benzoquinol + H2O (R12658, EC 1.14.13.-). Catalysed by 2-octaprenyl-6-methoxyphenol hydroxylase: ubiH (K0H63_15070).
7. 2-Methoxy-6-all-trans-polyprenyl-1,4-benzoquinol => 5-Methoxy-2-methyl-3-(all-trans-polyprenyl)benzene-1,4-diol. S-Adenosyl-L-methionine + 2-Methoxy-6-all-trans-polyprenyl-1,4-benzoquinol <=> S-Adenosyl-L-homocysteine + 5-Methoxy-2-methyl-3-(all-trans-polyprenyl)benzene-1,4-diol (R09737, EC 2.1.1.201). Catalysed by demethylmenaquinone methyltransferase / 2-methoxy-6-polyprenyl-1,4-benzoquinol methylase: ubiE.
8. 5-Methoxy-2-methyl-3-(all-trans-polyprenyl)benzene-1,4-diol => 3-Demethylubiquinol. 5-Methoxy-2-methyl-3-(all-trans-polyprenyl)benzene-1,4-diol + Reduced acceptor + Oxygen <=> 3-Demethylubiquinol + Acceptor + H2O (R12067, EC 1.14.99.60). Catalysed by 3-demethoxyubiquinol 3-hydroxylase: K0H63_14280.
9. 3-Demethylubiquinol => Ubiquinol. S-Adenosyl-L-methionine + 3-Demethylubiquinol <=> S-Adenosyl-L-homocysteine + Ubiquinol (R12657, EC 2.1.1.64). Catalysed by 2-polyprenyl-6-hydroxyphenyl methylase / 3-demethylubiquinone-9 3-methyltransferase: ubiG.

## Thiamine biosynthesis, prokaryotes, AIR (+ DXP/tyrosine) => TMP/TPP (module M00127, complete in this genome)
1. Sulfur-carrier protein => Adenylyl-[sulfur-carrier protein]. Sulfur-carrier protein + ATP <=> Adenylyl-[sulfur-carrier protein] + Diphosphate (R07459, EC 2.7.7.73). Catalysed by sulfur carrier protein ThiS adenylyltransferase: K0H63_10390.
2. Adenylyl-[sulfur-carrier protein] => Thiocarboxy-[sulfur-carrier protein]. [Enzyme]-S-sulfanylcysteine + Adenylyl-[sulfur-carrier protein] + Reduced acceptor <=> AMP + Thiocarboxy-[sulfur-carrier protein] + [Enzyme]-cysteine + Acceptor (R07461, EC 2.8.1.4). Catalysed by tRNA uracil 4-sulfurtransferase: thiI (K0H63_13535).
3. New starting compound: L-Tyrosine => Iminoglycine. L-Tyrosine + S-Adenosyl-L-methionine + Reduced acceptor <=> Iminoglycine + 4-Cresol + 5'-Deoxyadenosine + L-Methionine + Acceptor (R10246, EC 4.1.99.19). Catalysed by 2-iminoacetate synthase: thiH (K0H63_10375).
4. 1-Deoxy-D-xylulose 5-phosphate + Iminoglycine + Thiocarboxy-[sulfur-carrier protein] => 2-[(2R,5Z)-2-Carboxy-4-methylthiazol-5(2H)-ylidene]ethyl phosphate. 1-Deoxy-D-xylulose 5-phosphate + Iminoglycine + Thiocarboxy-[sulfur-carrier protein] <=> 2-[(2R,5Z)-2-Carboxy-4-methylthiazol-5(2H)-ylidene]ethyl phosphate + Sulfur-carrier protein + 2 H2O (R10247, EC 2.8.1.10). Catalysed by thiazole synthase: K0H63_10380.
5. 2-[(2R,5Z)-2-Carboxy-4-methylthiazol-5(2H)-ylidene]ethyl phosphate => 2-(2-Carboxy-4-methylthiazol-5-yl)ethyl phosphate. Reaction R09977. No gene is listed for this step.
6. New starting compound: Aminoimidazole ribotide => 4-Amino-2-methyl-5-(phosphooxymethyl)pyrimidine. Aminoimidazole ribotide + S-Adenosyl-L-methionine <=> 4-Amino-2-methyl-5-(phosphooxymethyl)pyrimidine + 5'-Deoxyadenosine + L-Methionine + Formate + CO (R03472, EC 4.1.99.17). Catalysed by phosphomethylpyrimidine synthase: thiC (K0H63_10400).
7. 4-Amino-2-methyl-5-(phosphooxymethyl)pyrimidine => 4-Amino-5-hydroxymethyl-2-methylpyrimidine diphosphate. ATP + 4-Amino-2-methyl-5-(phosphooxymethyl)pyrimidine <=> ADP + 4-Amino-5-hydroxymethyl-2-methylpyrimidine diphosphate (R04509, EC 2.7.4.7). Catalysed by hydroxymethylpyrimidine kinase / phosphomethylpyrimidine kinase / thiamine-phosphate diphosphorylase: thiE (K0H63_10395).
8. 4-Amino-5-hydroxymethyl-2-methylpyrimidine diphosphate + 2-(2-Carboxy-4-methylthiazol-5-yl)ethyl phosphate => Thiamin monophosphate. 4-Amino-5-hydroxymethyl-2-methylpyrimidine diphosphate + 2-(2-Carboxy-4-methylthiazol-5-yl)ethyl phosphate <=> Thiamin monophosphate + Diphosphate + CO2 (R10712, EC 2.5.1.3). Catalysed by hydroxymethylpyrimidine kinase / phosphomethylpyrimidine kinase / thiamine-phosphate diphosphorylase: thiE.
9. Thiamin monophosphate => Thiamin diphosphate. ATP + Thiamin monophosphate <=> ADP + Thiamin diphosphate (R00617, EC 2.7.4.16). Catalysed by thiamine-monophosphate kinase: thiL (K0H63_05525).

## Ubiquinone biosynthesis, O2-independent, prokaryotes, chorismate (+ polyprenyl-PP) => ubiquinol (module M00989, complete in this genome)
1. Chorismate <=> 4-Hydroxybenzoate. Reaction R01302 (K0H63_19765), as in step 1 of module M00117.
2. 4-Hydroxybenzoate + all-trans-Polyprenyl diphosphate => 4-Hydroxy-3-polyprenylbenzoate. Reaction R05000 (ubiA), as in step 2 of module M00117.
3. 4-Hydroxy-3-polyprenylbenzoate => 2-Polyprenylphenol. Reaction R04985 (ubiD, K0H63_04240), as in step 3 of module M00117.
4. 2-Polyprenylphenol => 2-Polyprenyl-6-hydroxyphenol. 2-Polyprenylphenol + Prephenate + Acceptor <=> 2-Polyprenyl-6-hydroxyphenol + Phenylpyruvate + CO2 + Reduced acceptor (R13439, EC 1.97.1.15). Catalysed by 2-(all-trans-polyprenyl)phenol 6-hydroxylase (prephenate) UbiU: K0H63_05410; 2-(all-trans-polyprenyl)phenol 6-hydroxylase (prephenate) UbiV: K0H63_05405.
5. 2-Polyprenyl-6-hydroxyphenol => 2-Polyprenyl-6-methoxyphenol. Reaction R08769 (ubiG), as in step 5 of module M00117.
6. 2-Polyprenyl-6-methoxyphenol => 2-Methoxy-6-all-trans-polyprenyl-1,4-benzoquinol. 2-Polyprenyl-6-methoxyphenol + Prephenate + Acceptor <=> 2-Methoxy-6-all-trans-polyprenyl-1,4-benzoquinol + Phenylpyruvate + CO2 + Reduced acceptor (R13440, EC 1.97.1.15). Catalysed by 2-(all-trans-polyprenyl)phenol 6-hydroxylase (prephenate) UbiU: K0H63_05410; 2-(all-trans-polyprenyl)phenol 6-hydroxylase (prephenate) UbiV: K0H63_05405.
7. 2-Methoxy-6-all-trans-polyprenyl-1,4-benzoquinol => 5-Methoxy-2-methyl-3-(all-trans-polyprenyl)benzene-1,4-diol. Reaction R09737 (ubiE), as in step 7 of module M00117.
8. 5-Methoxy-2-methyl-3-(all-trans-polyprenyl)benzene-1,4-diol => 3-Demethylubiquinol. 5-Methoxy-2-methyl-3-(all-trans-polyprenyl)benzene-1,4-diol + Prephenate + Acceptor <=> 3-Demethylubiquinol + Phenylpyruvate + CO2 + Reduced acceptor (R13441, EC 1.97.1.15). Catalysed by 2-(all-trans-polyprenyl)phenol 6-hydroxylase (prephenate) UbiU: K0H63_05410; 2-(all-trans-polyprenyl)phenol 6-hydroxylase (prephenate) UbiV: K0H63_05405.
9. 3-Demethylubiquinol => Ubiquinol. Reaction R12657 (ubiG), as in step 9 of module M00117.

## Tetrahydrofolate biosynthesis, GTP => THF (module M00126, complete in this genome)
1. GTP => Formamidopyrimidine nucleoside triphosphate. GTP + H2O <=> Formamidopyrimidine nucleoside triphosphate (R00428, EC 3.5.4.16). Catalysed by GTP cyclohydrolase IA: folE (K0H63_01695).
2. Formamidopyrimidine nucleoside triphosphate => 2,5-Diaminopyrimidine nucleoside triphosphate. Formamidopyrimidine nucleoside triphosphate + H2O <=> 2,5-Diaminopyrimidine nucleoside triphosphate + Formate (R05046, EC 3.5.4.16). Catalysed by GTP cyclohydrolase IA: folE.
3. 2,5-Diaminopyrimidine nucleoside triphosphate <=> 2,5-Diamino-6-(5'-triphosphoryl-3',4'-trihydroxy-2'-oxopentyl)-amino-4-oxopyrimidine (R05048, EC 3.5.4.16). Catalysed by GTP cyclohydrolase IA: folE.
4. 2,5-Diamino-6-(5'-triphosphoryl-3',4'-trihydroxy-2'-oxopentyl)-amino-4-oxopyrimidine => 7,8-Dihydroneopterin 3'-triphosphate. 7,8-Dihydroneopterin 3'-triphosphate + H2O <=> 2,5-Diamino-6-(5'-triphosphoryl-3',4'-trihydroxy-2'-oxopentyl)-amino-4-oxopyrimidine (R04639, EC 3.5.4.16). Catalysed by GTP cyclohydrolase IA: folE.
5. 7,8-Dihydroneopterin 3'-triphosphate => Dihydroneopterin phosphate. Reaction R04638. No gene is listed for this step.
6. Dihydroneopterin phosphate => 7,8-Dihydroneopterin. Reaction R04621. No gene is listed for this step.
- Alternative to steps 5-6: 7,8-Dihydroneopterin 3'-triphosphate => 7,8-Dihydroneopterin. 7,8-Dihydroneopterin 3'-triphosphate + 3 H2O <=> 7,8-Dihydroneopterin + 3 Orthophosphate (R04620, EC 3.1.3.1). Catalysed by alkaline phosphatase: K0H63_02680; alkaline phosphatase D: K0H63_16050.
7. 7,8-Dihydroneopterin => 6-(Hydroxymethyl)-7,8-dihydropterin. 7,8-Dihydroneopterin <=> Glycolaldehyde + 6-(Hydroxymethyl)-7,8-dihydropterin (R03504, EC 4.1.2.25). Catalysed by 7,8-dihydroneopterin aldolase/epimerase/oxygenase: folB (K0H63_04545).
8. 6-(Hydroxymethyl)-7,8-dihydropterin => 6-Hydroxymethyl-7,8-dihydropterin diphosphate. ATP + 6-(Hydroxymethyl)-7,8-dihydropterin <=> AMP + 6-Hydroxymethyl-7,8-dihydropterin diphosphate (R03503, EC 2.7.6.3). Catalysed by 2-amino-4-hydroxy-6-hydroxymethyldihydropteridine diphosphokinase: folK (K0H63_04275), folK (K0H63_04550).
9. From the product of step 7: 6-(Hydroxymethyl)-7,8-dihydropterin => Dihydropteroate. 6-(Hydroxymethyl)-7,8-dihydropterin + 4-Aminobenzoate <=> Dihydropteroate + H2O (R03066, EC 2.5.1.15). Catalysed by dihydropteroate synthase: folP (K0H63_05190).
10. From the product of step 8: 6-Hydroxymethyl-7,8-dihydropterin diphosphate => Dihydropteroate. 6-Hydroxymethyl-7,8-dihydropterin diphosphate + 4-Aminobenzoate <=> Diphosphate + Dihydropteroate (R03067, EC 2.5.1.15). Catalysed by dihydropteroate synthase: folP.
11. Dihydropteroate => Dihydrofolate. ATP + Dihydropteroate + L-Glutamate <=> ADP + Orthophosphate + Dihydrofolate (R02237, EC 6.3.2.12, 6.3.2.17). Catalysed by dihydrofolate synthase / folylpolyglutamate synthase: folC (K0H63_12015).
12. Dihydrofolate <=> Tetrahydrofolate. Tetrahydrofolate + NAD+ <=> Dihydrofolate + NADH + H+ (R00936, EC 1.5.1.3). Catalysed by dihydrofolate reductase: folA (K0H63_15560). Alternatively: Tetrahydrofolate + NADP+ <=> Dihydrofolate + NADPH + H+ (R00939, EC 1.5.1.3). Catalysed by dihydrofolate reductase: folA.

## Pyridoxal phosphate biosynthesis, erythrose-4P => pyridoxal-P (module M00124, complete in this genome)
1. D-Erythrose 4-phosphate <=> 4-Phospho-D-erythronate. D-Erythrose 4-phosphate + NAD+ + H2O <=> 4-Phospho-D-erythronate + NADH + H+ (R01825, EC 1.2.1.72). Catalysed by D-erythrose 4-phosphate dehydrogenase: epd (K0H63_15235).
2. 4-Phospho-D-erythronate <=> 2-Oxo-3-hydroxy-4-phosphobutanoate. 4-Phospho-D-erythronate + NAD+ <=> 2-Oxo-3-hydroxy-4-phosphobutanoate + NADH + H+ (R04210, EC 1.1.1.290). Catalysed by erythronate-4-phosphate dehydrogenase: K0H63_12035.
3. 2-Oxo-3-hydroxy-4-phosphobutanoate <=> O-Phospho-4-hydroxy-L-threonine. O-Phospho-4-hydroxy-L-threonine + 2-Oxoglutarate <=> 2-Oxo-3-hydroxy-4-phosphobutanoate + L-Glutamate (R05085, EC 2.6.1.52). Catalysed by phosphoserine aminotransferase: serC (K0H63_09305).
4. O-Phospho-4-hydroxy-L-threonine => 2-Amino-3-oxo-4-phosphonooxybutyrate. O-Phospho-4-hydroxy-L-threonine + NAD+ <=> 2-Amino-3-oxo-4-phosphonooxybutyrate + NADH + H+ (R05681, EC 1.1.1.262). Catalysed by 4-hydroxythreonine-4-phosphate dehydrogenase: pdxA (K0H63_15530).
5. 2-Amino-3-oxo-4-phosphonooxybutyrate => 3-Amino-2-oxopropyl phosphate. 2-Amino-3-oxo-4-phosphonooxybutyrate <=> 3-Amino-2-oxopropyl phosphate + CO2 (R07406, EC 1.1.1.262). Catalysed by 4-hydroxythreonine-4-phosphate dehydrogenase: pdxA.
6. 3-Amino-2-oxopropyl phosphate => Pyridoxine phosphate. 3-Amino-2-oxopropyl phosphate + 1-Deoxy-D-xylulose 5-phosphate <=> Pyridoxine phosphate + Orthophosphate + 2 H2O (R05838, EC 2.6.99.2). Catalysed by pyridoxine 5-phosphate synthase: pdxJ (K0H63_04815).
